One subsystem of NT5052 (franciscozorrilla/melanie_screen_GEMs), a genome-scale metabolic model of an organism or community that the file does not name: 90 reactions and 80 genes.
The model file names no subsystems; reactions are grouped by the subsystem or pathway that their identifiers have in BiGG, VMH, KEGG or MetaCyc, so a group may be only a fragment of its pathway.

1. 2 Phosphoglycolate transport inout via proton symport
   H+ [extracellular space] + 2-Phosphoglycolate [extracellular space] ⇌ 2-Phosphoglycolate [cytosol] + H+ [cytosol]

2. 3  UMP transport in via proton symport
   3'-UMP [extracellular space] + H+ [extracellular space] ⇌ H+ [cytosol] + 3'-UMP [cytosol]

3. Adenosine transport in via proton symport
   Adenosine [extracellular space] + H+ [extracellular space] → Adenosine [cytosol] + H+ [cytosol]
   Genes: NZ_JADNLF010000002_1_285

4. L-alanine transport via ABC system
   ATP [cytosol] + H2O [cytosol] + L-Alanine [extracellular space] → ADP [cytosol] + L-Alanine [cytosol] + H+ [cytosol] + Phosphate [cytosol]
   Genes: NZ_JADNLF010000003_1_174 and NZ_JADNLF010000010_1_63

5. L-arabinose transport via proton symport
   L-Arabinose [extracellular space] + H+ [extracellular space] ⇌ L-Arabinose [cytosol] + H+ [cytosol]
   Genes: NZ_JADNLF010000004_1_98 or NZ_JADNLF010000014_1_41

6. Calcium efflux  via ABC system, EC 3.6.3, 3.6.3.8
   ATP [cytosol] + Calcium [cytosol] + H2O [cytosol] → ADP [cytosol] + H+ [cytosol] + Phosphate [cytosol] + Calcium [extracellular space]
   Genes: NZ_JADNLF010000001_1_395

7. Cadmium transport out via ABC system, EC 3.6.3.46
   ATP [cytosol] + Cadmium [cytosol] + H2O [cytosol] → ADP [cytosol] + H+ [cytosol] + Phosphate [cytosol] + Cadmium [extracellular space]
   Genes: NZ_JADNLF010000006_1_35

8. Oligo-cellulose transport via ABC system
   ATP [cytosol] + H2O [cytosol] + Cellulose (n=4 repeating units) [extracellular space] → ADP [cytosol] + H+ [cytosol] + Phosphate [cytosol] + Cellulose (n=4 repeating units) [cytosol]

9. Choline sulfate transport in via ABC system
   ATP [cytosol] + H2O [cytosol] + Choline sulfate [extracellular space] → ADP [cytosol] + H+ [cytosol] + Phosphate [cytosol] + Choline sulfate [cytosol]

10. Cobalt transport via ABC system
   ATP [cytosol] + H2O [cytosol] + Co2+ [extracellular space] → ADP [cytosol] + Co2+ [cytosol] + H+ [cytosol] + Phosphate [cytosol]
   Genes: NZ_JADNLF010000008_1_20 or NZ_JADNLF010000008_1_74 or NZ_JADNLF010000011_1_65

11. Chromate transport out via proton antiport
   H+ [extracellular space] + Chromate [cytosol] → H+ [cytosol] + Chromate [extracellular space]
   Genes: NZ_JADNLF010000003_1_194

12. Cytosine transport in via proton symport
   Cytosine [extracellular space] + H+ [extracellular space] → Cytosine [cytosol] + H+ [cytosol]

13. Cytidine transport in via proton symport
   Cytidine [extracellular space] + H+ [extracellular space] → Cytidine [cytosol] + H+ [cytosol]
   Genes: NZ_JADNLF010000002_1_285

14. Dodecanoate transport via proton symport
   Dodecanoate (n-C12:0) [periplasm] + H+ [periplasm] → Dodecanoate (n-C12:0) [cytosol] + H+ [cytosol]

15. Iron (II) transport via ABC system
   ATP [cytosol] + H2O [cytosol] + Fe2+ [extracellular space] → ADP [cytosol] + Fe2+ [cytosol] + H+ [cytosol] + Phosphate [cytosol]
   Genes: NZ_JADNLF010000002_1_4 or NZ_JADNLF010000012_1_89

16. Iron (III) transport via ABC system, EC 3.6.3.30
   ATP [cytosol] + H2O [cytosol] + Fe3+ [extracellular space] → ADP [cytosol] + Fe3+ [cytosol] + H+ [cytosol] + Phosphate [cytosol]
   Genes: NZ_JADNLF010000003_1_50 or NZ_JADNLF010000008_1_20

17. Folate transport via proton simport
   H+ [extracellular space] + Folate [extracellular space] ⇌ H+ [cytosol] + Folate [cytosol]

18. D galactose transport in via proton symport
   D-Galactose [extracellular space] + H+ [extracellular space] → D-Galactose [cytosol] + H+ [cytosol]
   Genes: NZ_JADNLF010000001_1_107 or NZ_JADNLF010000003_1_196 or NZ_JADNLF010000004_1_98

19. Galactitol transport via PEP:Pyr PTS
   Phosphoenolpyruvate [cytosol] + Galactitol [extracellular space] → Galactitol 1-phosphate [cytosol] + Pyruvate [cytosol]
   Genes: NZ_JADNLF010000007_1_123

20. D-galacturonate transport via proton symport, reversible
   D-Galacturonate [extracellular space] + H+ [extracellular space] ⇌ D-Galacturonate [cytosol] + H+ [cytosol]
   Genes: NZ_JADNLF010000001_1_163

21. D-glucuronate transport via proton symport, reversible
   D-Glucuronate [extracellular space] + H+ [extracellular space] ⇌ D-Glucuronate [cytosol] + H+ [cytosol]
   Genes: NZ_JADNLF010000001_1_163

22. L-glutamine transport via ABC system, EC 3.6.3.21
   ATP [cytosol] + H2O [cytosol] + L-Glutamine [extracellular space] → ADP [cytosol] + L-Glutamine [cytosol] + H+ [cytosol] + Phosphate [cytosol]
   Genes: NZ_JADNLF010000002_1_281 or NZ_JADNLF010000002_1_6 or NZ_JADNLF010000005_1_74

23. L-glutamate transport via ABC system, EC 3.6.3.21
   ATP [cytosol] + H2O [cytosol] + L-Glutamate [extracellular space] → ADP [cytosol] + L-Glutamate [cytosol] + H+ [cytosol] + Phosphate [cytosol]
   Genes: NZ_JADNLF010000014_1_20

24. Glucan transport via ATP transporter
   ATP [cytosol] + H2O [cytosol] + Beta-1,3/1,4-glucan (Barley, n=6, Glc beta1->3,4 Glc) [extracellular space] → ADP [cytosol] + H+ [cytosol] + Phosphate [cytosol] + Beta-1,3/1,4-glucan (Barley, n=6, Glc beta1->3,4 Glc) [cytosol]

25. Glucan transport via ATP transporter
   ATP [cytosol] + H2O [cytosol] + Beta-1,3/1,4-glucan (Barley, n=4, Glc beta1->3,4 Glc) [extracellular space] → ADP [cytosol] + H+ [cytosol] + Phosphate [cytosol] + Beta-1,3/1,4-glucan (Barley, n=4, Glc beta1->3,4 Glc) [cytosol]

26. Glycerol 3 phosphate transport in via proton symport
   Glycerol 3-phosphate [extracellular space] + H+ [extracellular space] → Glycerol 3-phosphate [cytosol] + H+ [cytosol]
   Genes: NZ_JADNLF010000005_1_40

27. Glycine transport via ABC system
   ATP [cytosol] + H2O [cytosol] + Glycine [periplasm] → ADP [cytosol] + Glycine [cytosol] + H+ [cytosol] + Phosphate [cytosol]
   Genes: NZ_JADNLF010000008_1_74 or NZ_JADNLF010000014_1_20

28. Glycine betaine transport via ABC system
   ATP [cytosol] + H2O [cytosol] + Glycine betaine [extracellular space] → ADP [cytosol] + Glycine betaine [cytosol] + H+ [cytosol] + Phosphate [cytosol]
   Genes: (NZ_JADNLF010000012_1_107 and NZ_JADNLF010000012_1_108) or (NZ_JADNLF010000012_1_107 and NZ_JADNLF010000012_1_108 and NZ_JADNLF010000012_1_109)

29. Glycine betaine transport via proton symport, reversible
   Glycine betaine [extracellular space] + H+ [extracellular space] ⇌ Glycine betaine [cytosol] + H+ [cytosol]

30. Glycerol-3-phosphate : phosphate antiporter
   Phosphate [cytosol] + Glycerol 3-phosphate [extracellular space] → Glycerol 3-phosphate [cytosol] + Phosphate [extracellular space]
   Genes: NZ_JADNLF010000005_1_40

31. Glycogen transport in
   Glycogen [extracellular space] → Glycogen [cytosol]

32. Hexadecanoate transport via proton symport
   H+ [periplasm] + Hexadecanoate (n-C16:0) [periplasm] → H+ [cytosol] + Hexadecanoate (n-C16:0) [cytosol]
   Genes: NZ_JADNLF010000001_1_446

33. Heme transport via ABC system, EC 3.6.3.41
   ATP [cytosol] + H2O [cytosol] + Protoheme [extracellular space] → ADP [cytosol] + H+ [cytosol] + Protoheme [cytosol] + Phosphate [cytosol]

34. L-histidine transport via ABC system, EC 3.6.3.21
   ATP [cytosol] + H2O [cytosol] + L-Histidine [extracellular space] → ADP [cytosol] + H+ [cytosol] + L-Histidine [cytosol] + Phosphate [cytosol]
   Genes: NZ_JADNLF010000004_1_88

35. L-isoleucine transport via ABC system
   ATP [cytosol] + H2O [cytosol] + L-Isoleucine [extracellular space] → ADP [cytosol] + H+ [cytosol] + L-Isoleucine [cytosol] + Phosphate [cytosol]
   Genes: NZ_JADNLF010000003_1_174 and NZ_JADNLF010000010_1_63

36. Inosine transport in via proton symport
   H+ [extracellular space] + Inosine [extracellular space] → H+ [cytosol] + Inosine [cytosol]
   Genes: NZ_JADNLF010000002_1_285

37. Inositol transport in via proton symport
   H+ [extracellular space] + Myo-Inositol [extracellular space] ⇌ H+ [cytosol] + Myo-Inositol [cytosol]
   Genes: NZ_JADNLF010000001_1_107

38. Potassium ABC transporter, EC 3.6.3.12
   ATP [cytosol] + H2O [cytosol] + Potassium [extracellular space] → ADP [cytosol] + H+ [cytosol] + Potassium [cytosol] + Phosphate [cytosol]
   Genes: NZ_JADNLF010000014_1_90 or NZ_JADNLF010000014_1_91 or (NZ_JADNLF010000014_1_91 and NZ_JADNLF010000014_1_92) or (NZ_JADNLF010000014_1_90 and NZ_JADNLF010000014_1_91 and NZ_JADNLF010000014_1_92)

39. L-leucine transport via ABC system
   ATP [cytosol] + H2O [cytosol] + L-Leucine [extracellular space] → ADP [cytosol] + H+ [cytosol] + L-Leucine [cytosol] + Phosphate [cytosol]
   Genes: NZ_JADNLF010000003_1_174 and NZ_JADNLF010000010_1_63

40. Laminoribiose transport via ABC-transporter
   ATP [cytosol] + H2O [cytosol] + Laminaribiose [extracellular space] → ADP [cytosol] + H+ [cytosol] + Phosphate [cytosol] + Laminaribiose [cytosol]

41. Malate HNa lactate antiporter
   L-Lactate [cytosol] + Sodium [cytosol] + 2 H+ [extracellular space] + L-Malate [extracellular space] → 2 H+ [cytosol] + L-Malate [cytosol] + L-Lactate [extracellular space] + Sodium [extracellular space]
   Genes: NZ_JADNLF010000013_1_38

42. Maltose transport via ABC system, EC 3.6.3.19
   ATP [cytosol] + H2O [cytosol] + Maltose [extracellular space] → ADP [cytosol] + H+ [cytosol] + Maltose [cytosol] + Phosphate [cytosol]

43. L-methionine transport via ABC system
   ATP [cytosol] + H2O [cytosol] + L-Methionine [extracellular space] → ADP [cytosol] + H+ [cytosol] + L-Methionine [cytosol] + Phosphate [cytosol]
   Genes: NZ_JADNLF010000003_1_174 or NZ_JADNLF010000012_1_44 or NZ_JADNLF010000018_1_25

44. L methionine S oxide transport via ABC system
   ATP [cytosol] + H2O [cytosol] + L Methionine S oxide [extracellular space] → ADP [cytosol] + H+ [cytosol] + Phosphate [cytosol] + L Methionine S oxide [cytosol]
   Genes: NZ_JADNLF010000003_1_174 or NZ_JADNLF010000012_1_44

45. L methionine R oxide transport via ABC system
   ATP [cytosol] + H2O [cytosol] + L methionine R oxide [extracellular space] → ADP [cytosol] + H+ [cytosol] + Phosphate [cytosol] + L methionine R oxide [cytosol]
   Genes: NZ_JADNLF010000003_1_174 or NZ_JADNLF010000012_1_44

46. Magnesium transport via ABC system, EC 3.6.3.2
   ATP [cytosol] + H2O [cytosol] + Magnesium [extracellular space] → ADP [cytosol] + H+ [cytosol] + Magnesium [cytosol] + Phosphate [cytosol]
   Genes: NZ_JADNLF010000005_1_151

47. Magnesium transport in/out via permease (no H+)
   Magnesium [extracellular space] → Magnesium [cytosol]
   Genes: NZ_JADNLF010000007_1_77

48. Manganese transport via ABC system, EC 3.6.3.35
   ATP [cytosol] + H2O [cytosol] + Mn2+ [extracellular space] → ADP [cytosol] + H+ [cytosol] + Mn2+ [cytosol] + Phosphate [cytosol]
   Genes: NZ_JADNLF010000008_1_20 or (NZ_JADNLF010000001_1_150 and NZ_JADNLF010000001_1_151 and NZ_JADNLF010000007_1_38)

49. Manganese transport in via proton symport
   H+ [extracellular space] + Mn2+ [extracellular space] → H+ [cytosol] + Mn2+ [cytosol]
   Genes: NZ_JADNLF010000003_1_233

50. NADH: quinone oxidoreductas, NQR-type
   4 H+ [cytosol] + Sodium [cytosol] + NADH [cytosol] + Ubiquinone-8 [cytosol] → NAD+ [cytosol] + Ubiquinol-8 [cytosol] + 3 H+ [periplasm] + Sodium [periplasm]
   Genes: NZ_JADNLF010000003_1_283 and NZ_JADNLF010000003_1_284 and NZ_JADNLF010000003_1_285 and NZ_JADNLF010000003_1_287 and NZ_JADNLF010000003_1_288

51. Sodium proton antiporter (H:NA is 2)
   Sodium [cytosol] + 2 H+ [extracellular space] → 2 H+ [cytosol] + Sodium [extracellular space]
   Genes: NZ_JADNLF010000003_1_226

52. Active co2 transporter facilitator (periplasm)
   3 H+ [cytosol] + H2O [cytosol] + NADPH [cytosol] + CO2 [periplasm] + Plastoquinone [periplasm] → Bicarbonate [cytosol] + NADP+ [cytosol] + 3 H+ [periplasm] + Plastoquinol [periplasm]
   Genes: (NZ_JADNLF010000007_1_102 and NZ_JADNLF010000007_1_105 and NZ_JADNLF010000007_1_111) or (NZ_JADNLF010000007_1_102 and NZ_JADNLF010000007_1_105 and NZ_JADNLF010000007_1_110 and NZ_JADNLF010000007_1_111)

53. Ammonia ireversible transport (periplasm)
   H+ [periplasm] + Ammonium [periplasm] → H+ [cytosol] + Ammonium [cytosol]
   Genes: NZ_JADNLF010000009_1_161

54. Nickel transport via ABC system, EC 3.6.3.24
   ATP [cytosol] + H2O [cytosol] + Nickel [extracellular space] → ADP [cytosol] + H+ [cytosol] + Nickel [cytosol] + Phosphate [cytosol]
   Genes: NZ_JADNLF010000001_1_441 or NZ_JADNLF010000014_1_20

55. O-antigen unit (O5) translocase
   H+ [periplasm] + Undecaprenyl diphosphate galactose-rhamnose-mannose-abequose-acetyl [cytosol] → H+ [cytosol] + Undecaprenyl diphosphate galactose-rhamnose-mannose-abequose-acetyl [periplasm]

56. O-antigen unit (O5) translocase
   Undecaprenyl diphosphate galactose-rhamnose-mannose-abequose-acetyl [periplasm] → Undecaprenyl diphosphate galactose-rhamnose-mannose-abequose-acetyl [extracellular space]

57. Octadecanoate transport via proton symport
   H+ [periplasm] + Octadecanoate (n-C18:0) [periplasm] → H+ [cytosol] + Octadecanoate (n-C18:0) [cytosol]

58. Octadecenoate transport via proton symport
   H+ [periplasm] + Octadecenoate (n-C18:1) [periplasm] → H+ [cytosol] + Octadecenoate (n-C18:1) [cytosol]

59. PACt2r
   H+ [extracellular space] + Phenylacetic acid [extracellular space] ⇌ H+ [cytosol] + Phenylacetic acid [cytosol]

60. Pdima translocase
   Phthiocerol dimycocerosate A (Mtb) [cytosol] → Phthiocerol dimycocerosate A (Mtb) [extracellular space]

61. Phosphate transport via ABC system, EC 3.6.3.27
   ATP [cytosol] + H2O [cytosol] + Phosphate [extracellular space] → ADP [cytosol] + H+ [cytosol] + 2 Phosphate [cytosol]
   Genes: NZ_JADNLF010000011_1_111 or (NZ_JADNLF010000011_1_111 and NZ_JADNLF010000011_1_112 and NZ_JADNLF010000011_1_113 and NZ_JADNLF010000011_1_114)

62. Phosphate transport in/out via three Na+ symporter
   3 Sodium [extracellular space] + Phosphate [extracellular space] → 3 Sodium [cytosol] + Phosphate [cytosol]
   Genes: NZ_JADNLF010000001_1_393

63. L-proline transport via ABC system
   ATP [cytosol] + H2O [cytosol] + L-Proline [extracellular space] → ADP [cytosol] + H+ [cytosol] + Phosphate [cytosol] + L-Proline [cytosol]
   Genes: NZ_JADNLF010000008_1_20 or (NZ_JADNLF010000012_1_107 and NZ_JADNLF010000012_1_108) or (NZ_JADNLF010000012_1_107 and NZ_JADNLF010000012_1_108 and NZ_JADNLF010000012_1_109)

64. Putrescine transport via ABC system, EC 3.6.3.31
   ATP [cytosol] + H2O [cytosol] + Putrescine [extracellular space] → ADP [cytosol] + H+ [cytosol] + Phosphate [cytosol] + Putrescine [cytosol]
   Genes: NZ_JADNLF010000018_1_12 or (NZ_JADNLF010000018_1_11 and NZ_JADNLF010000018_1_12)

65. Agmatine/putrescine antiporter (periplasm)
   Putrescine [cytosol] + Agmatine [periplasm] ⇌ Agmatine [cytosol] + Putrescine [periplasm]

66. Raffinose transport in via proton symport
   H+ [extracellular space] + Raffinose [extracellular space] → H+ [cytosol] + Raffinose [cytosol]

67. Ferredoxin:NAD oxidoreductase ( 2 protons traslocation)
   3 H+ [cytosol] + NAD+ [cytosol] + Ferredoxin (reduced form 4:2) [cytosol] → NADH [cytosol] + 2 H+ [extracellular space] + Ferredoxin (oxidized form 4:2) [cytosol]
   Genes: NZ_JADNLF010000003_1_157 and NZ_JADNLF010000003_1_158 and NZ_JADNLF010000003_1_159 and NZ_JADNLF010000003_1_160 and NZ_JADNLF010000003_1_161 and NZ_JADNLF010000003_1_162

68. L-serine transport via ABC system (periplasm)
   ATP [cytosol] + H2O [cytosol] + L-Serine [periplasm] → ADP [cytosol] + H+ [cytosol] + Phosphate [cytosol] + L-Serine [cytosol]
   Genes: NZ_JADNLF010000008_1_74

69. Sulfate transport in via proton symport
   H+ [extracellular space] + Sulfate [extracellular space] → H+ [cytosol] + Sulfate [cytosol]
   Genes: NZ_JADNLF010000001_1_82

70. Spermidine transport via ABC system, EC 3.6.3.31
   ATP [cytosol] + H2O [cytosol] + Spermidine [extracellular space] → ADP [cytosol] + H+ [cytosol] + Phosphate [cytosol] + Spermidine [cytosol]
   Genes: NZ_JADNLF010000018_1_12 or (NZ_JADNLF010000018_1_11 and NZ_JADNLF010000018_1_12) or (NZ_JADNLF010000018_1_10 and NZ_JADNLF010000018_1_11 and NZ_JADNLF010000018_1_12 and NZ_JADNLF010000018_1_13)

71. Sulfur diffusion
   Sulfur [extracellular space] ⇌ Sulfur [cytosol]
   Genes: none (spontaneous)

72. Sulfate transport via ABC system, EC 3.6.3.25
   ATP [cytosol] + H2O [cytosol] + Sulfate [extracellular space] → ADP [cytosol] + H+ [cytosol] + Phosphate [cytosol] + Sulfate [cytosol]
   Genes: NZ_JADNLF010000008_1_20 or NZ_JADNLF010000013_1_91

73. Thymidine transport in via proton symport
   H+ [extracellular space] + Thymidine [extracellular space] → H+ [cytosol] + Thymidine [cytosol]
   Genes: NZ_JADNLF010000002_1_285

74. L threonine reversible transport via proton symport
   H+ [extracellular space] + L-Threonine [extracellular space] ⇌ H+ [cytosol] + L-Threonine [cytosol]
   Genes: NZ_JADNLF010000009_1_164

75. Thiosulfate transport via ABC system, EC 3.6.3.25
   ATP [cytosol] + H2O [cytosol] + Thiosulfate [extracellular space] → ADP [cytosol] + H+ [cytosol] + Phosphate [cytosol] + Thiosulfate [cytosol]
   Genes: NZ_JADNLF010000008_1_20 or NZ_JADNLF010000013_1_91

76. Tetradecanoate transport via proton symport
   H+ [periplasm] + Tetradecanoate (n-C14:0) [periplasm] → H+ [cytosol] + Tetradecanoate (n-C14:0) [cytosol]

77. L-valine transport via ABC system
   ATP [cytosol] + H2O [cytosol] + L-Valine [extracellular space] → ADP [cytosol] + H+ [cytosol] + Phosphate [cytosol] + L-Valine [cytosol]
   Genes: NZ_JADNLF010000003_1_174 and NZ_JADNLF010000010_1_63

78. Xanthine transport in via proton symport
   H+ [extracellular space] + Xanthine [extracellular space] → H+ [cytosol] + Xanthine [cytosol]
   Genes: NZ_JADNLF010000003_1_225

79. Xylotriose ABC transport
   ATP [cytosol] + H2O [cytosol] + Xylotriose [extracellular space] → ADP [cytosol] + H+ [cytosol] + Phosphate [cytosol] + Xylotriose [cytosol]

80. D-xylose transport via ABC system
   ATP [cytosol] + H2O [cytosol] + D-Xylose [extracellular space] → ADP [cytosol] + H+ [cytosol] + Phosphate [cytosol] + D-Xylose [cytosol]
   Genes: NZ_JADNLF010000003_1_78 and NZ_JADNLF010000007_1_90

81. Oligo-xylan ABC transport
   ATP [cytosol] + H2O [cytosol] + Xylan (4 backbone units, 1 glcur side chain) [extracellular space] → ADP [cytosol] + H+ [cytosol] + Phosphate [cytosol] + Xylan (4 backbone units, 1 glcur side chain) [cytosol]

82. Xylobiose ABC transport
   ATP [cytosol] + H2O [cytosol] + Xylobiose [extracellular space] → ADP [cytosol] + H+ [cytosol] + Phosphate [cytosol] + Xylobiose [cytosol]

83. D-xylose transport in via proton symport
   H+ [extracellular space] + D-Xylose [extracellular space] → H+ [cytosol] + D-Xylose [cytosol]
   Genes: NZ_JADNLF010000001_1_107 or NZ_JADNLF010000003_1_98 or NZ_JADNLF010000004_1_98

84. Zinc transport via ABC system, EC 3.6.3.5
   ATP [cytosol] + H2O [cytosol] + Zinc [extracellular space] → ADP [cytosol] + H+ [cytosol] + Phosphate [cytosol] + Zinc [cytosol]
   Genes: NZ_JADNLF010000008_1_20 or NZ_JADNLF010000011_1_65 or NZ_JADNLF010000013_1_91 or (NZ_JADNLF010000001_1_150 and NZ_JADNLF010000001_1_151 and NZ_JADNLF010000007_1_38)

85. Acetoin transport via ABC system
   ATP [cytosol] + H2O [cytosol] + R Acetoin [extracellular space] → ADP [cytosol] + H+ [cytosol] + Phosphate [cytosol] + R Acetoin [cytosol]
   Genes: NZ_JADNLF010000009_1_129 and NZ_JADNLF010000018_1_26

86. Acetoin efflux  via ABC system
   ATP [cytosol] + H2O [cytosol] + R Acetoin [cytosol] → ADP [cytosol] + H+ [cytosol] + Phosphate [cytosol] + R Acetoin [extracellular space]
   Genes: NZ_JADNLF010000009_1_129 and NZ_JADNLF010000018_1_26

87. Copper transport via ABC system, EC 3.6.3.4
   ATP [cytosol] + H2O [cytosol] + Cu2+ [extracellular space] → ADP [cytosol] + Cu2+ [cytosol] + H+ [cytosol] + Phosphate [cytosol]

88. Copper export via ATPase, EC 3.6.3.4
   ATP [cytosol] + Cu2+ [cytosol] + H2O [cytosol] → ADP [cytosol] + H+ [cytosol] + Phosphate [cytosol] + Cu2+ [extracellular space]
   Genes: NZ_JADNLF010000007_1_16

89. D-ribose transport via ABC system, EC 3.6.3.17
   ATP [cytosol] + H2O [cytosol] + D-Ribose [extracellular space] → ADP [cytosol] + H+ [cytosol] + Phosphate [cytosol] + D-Ribose [cytosol]
   Genes: NZ_JADNLF010000008_1_74 or NZ_JADNLF010000008_1_84 or NZ_JADNLF010000009_1_142 or NZ_JADNLF010000018_1_6

90. D ribose transport out via ABC system
   ATP [cytosol] + H2O [cytosol] + D-Ribose [cytosol] → ADP [cytosol] + H+ [cytosol] + Phosphate [cytosol] + D-Ribose [extracellular space]
   Genes: NZ_JADNLF010000009_1_142

Subsystem: Transport